Alternate Carbon and Nitrogen source, Amines and Polyamines Metabolism in an organism or community that the file does not name
Subsystem of SRR9274718.asm1 (Gibbons-Lab/2021_microbiome_course_data), a genome-scale metabolic model of an organism or community that the file does not name. It holds 9 reactions and 1 gene.
The model file names no subsystems; reactions are grouped by the subsystem or pathway that their identifiers have in BiGG, VMH, KEGG or MetaCyc, so a group may be only a fragment of its pathway.

- Choline sulfate + H2O -> Choline + H+ + Sulfate in the cytosol. CHOLINE-SULFATASE-RXN (EC 3.1.6.6), no gene assigned. Rhea 20820, 20821; KEGG R01028; MetaNetX MNXR96704.
- Creatine cytosol + H2O -> Sarcosine + Urea in the cytosol. Creatinase, no gene assigned.
- N,N-Dimethylglycine + H2O + NAD+ <-> Formaldehyde + H+ + NADH + Sarcosine in the cytosol. Dimethylglycine dehydrogenase, no gene assigned.
- O2 + Sarcosine + 5,6,7,8-Tetrahydrofolate -> Glycine + Hydrogen peroxide + 5,10-Methylenetetrahydrofolate in the cytosol. Sarcosine oxidase  tetrahydrofolate dependent, no gene assigned.
- L-Carnitine + NAD+ -> 3 dehydrocarnitine + H+ + NADH in the cytosol. Carnitine 3 dehydrogenase, no gene assigned.
- 3 dehydrocarnitine + Succinyl-CoA -> 3 dehydrocarnitine coenzyme A + Succinate in the cytosol. 3 oxoacid CoA transferase  Succinyl CoA dehydrocarnitine, no gene assigned.
- CoA + 3 dehydrocarnitine coenzyme A <-> Acetyl-CoA + Glycine betaine coenzyme A in the cytosol. Glycine betaine CoA C acetyltransferase, no gene assigned.
- Glycine betaine coenzyme A + H2O -> CoA + Glycine betaine + H+ in the cytosol. Glycine betaine CoA thioesterase, no gene assigned.
- Glycine betaine + H2O + O2 -> N,N-Dimethylglycine + Formaldehyde + Hydrogen peroxide in the cytosol. Glycine betaine demethylase, encoded by k141_7_28.